ethanol degradation II in an organism or community that the file does not name
Subsystem of C_scindens_ATCC35704 (cumbof/muODE), a genome-scale metabolic model of an organism or community that the file does not name. It holds 44 reactions and 2 genes.

1. 2,5-dioxopentanoate:NADP+ 5-oxidoreductase, EC 1.2.1.3
   H2O + NADP + 2,5-Dioxopentanoate ⇌ 2 H+ + NADPH + 2-Oxoglutarate  (cytosol)
   Genes: CP036170_1_2215 or CP036170_1_482

2. Ethanol:NAD+ oxidoreductase, EC 1.1.1.1
   NAD + Ethanol ⇌ H+ + NADH + Acetaldehyde  (cytosol)
   Genes: CP036170_1_482

3. Acetaldehyde:NAD+ oxidoreductase, EC 1.2.1.3
   H2O + NAD + Acetaldehyde → 2 H+ + NADH + Acetate  (cytosol)
   Genes: CP036170_1_2215 or CP036170_1_482

4. Acetate:CoA ligase (AMP-forming), EC 6.2.1.1
   ATP + CoA + Acetate → PPi + H+ + AMP + Acetyl-CoA  (cytosol)

5. ATP:acetate adenylyltransferase, EC 6.2.1.1
   ATP + Acetate → PPi + Acetyl adenylate  (cytosol)

6. acetyl adenylate:CoA acetyltransferase, EC 6.2.1.1
   CoA + Acetyl adenylate → H+ + AMP + Acetyl-CoA  (cytosol)

7. 3-aminopropanal:NAD+ oxidoreductase, EC 1.2.1.3
   2 H+ + NADH + beta-Alanine ⇌ H2O + NAD + 3-Aminopropanal  (cytosol)
   Genes: CP036170_1_2215 or CP036170_1_482

8. Glycerol:NAD+ oxidoreductase, EC 1.1.1.1
   NAD + Glycerol ⇌ H+ + NADH + D-Glyceraldehyde  (cytosol)
   Genes: CP036170_1_482

9. D-Glyceraldehyde:NAD+ oxidoreductase, EC 1.2.1.3
   H2O + NAD + D-Glyceraldehyde → 2 H+ + NADH + Glycerate  (cytosol)
   Genes: CP036170_1_2215 or CP036170_1_482

10. 4-Aminobutyraldehyde:NAD+ oxidoreductase, EC 1.2.1.3
   H2O + NADP + 4-Aminobutanal → 2 H+ + NADPH + GABA  (cytosol)
   Genes: CP036170_1_2215 or CP036170_1_482

11. Retinol:NAD+ oxidoreductase, EC 1.1.1.1
   NAD + Retinol ⇌ H+ + NADH + Retinal  (cytosol)
   Genes: CP036170_1_482

12. (R)-Mevalonate:NAD+ oxidoreductase, EC 1.1.1.1
   NADH + Mevaldate → NAD + Mevalonic acid  (cytosol)
   Genes: CP036170_1_482

13. Propane-1,3-diol:NAD+ 1-oxidoreductase, EC 1.1.1.1
   H+ + NADH + Propanal ⇌ NAD + Optal  (cytosol)
   Genes: CP036170_1_482

14. 4-aminobutanal:NAD+ 1-oxidoreductase, EC 1.2.1.3
   H2O + NAD + 4-Aminobutanal → 2 H+ + NADH + GABA  (cytosol)
   Genes: CP036170_1_2215 or CP036170_1_482

15. Phenylethylalcohol:NAD+ oxidoreductase, EC 1.1.1.1
   NAD + 2-phenylethanol ⇌ H+ + NADH + alpha-Tolualdehyde  (cytosol)
   Genes: CP036170_1_482

16. Indole-3-acetaldehyde:NAD+ oxidoreductase, EC 1.2.1.3
   H2O + NAD + Indoleacetaldehyde ⇌ 2 H+ + NADH + Indoleacetate  (cytosol)
   Genes: CP036170_1_2215 or CP036170_1_482

17. 2-Propyn-1-al:NAD+ oxidoreductase, EC 1.2.1.3
   H2O + NAD + 2-Propyn-1-al ⇌ 2 H+ + NADH + Propynoate  (cytosol)
   Genes: CP036170_1_2215 or CP036170_1_482

18. D-Glucuronolactone:NAD+ oxidoreductase, EC 1.2.1.3
   2 H2O + NAD + Glucurone → 3 H+ + NADH + D-Glucarate  (cytosol)
   Genes: CP036170_1_2215 or CP036170_1_482

19. 4-Trimethylammoniobutanal:NAD+ 1-oxidoreductase, EC 1.2.1.3
   H2O + NAD + 4-Trimethylammoniobutanal ⇌ 2 H+ + NADH + gamma-butyrobetaine  (cytosol)
   Genes: CP036170_1_2215 or CP036170_1_482

20. 3,4-Dihydroxyphenylacetaldehyde:NAD+ oxidoreductase, EC 1.2.1.3
   H2O + NAD + Protocatechuatealdehyde ⇌ 2 H+ + NADH + Homoprotocatechuate  (cytosol)
   Genes: CP036170_1_2215 or CP036170_1_482

21. (S)-Methylmalonate semialdehyde:NAD+ oxidoreductase, EC 1.2.1.3
   H2O + NAD + 3-Oxo-2-methylpropanoate ⇌ 2 H+ + NADH + Methylmalonate  (cytosol)
   Genes: CP036170_1_2215 or CP036170_1_482

22. Imidazole acetaldehyde:NAD+ oxidoreductase, EC 1.2.1.3
   H2O + NAD + Imidazole acetaldehyde ⇌ 2 H+ + NADH + 4-Imidazoleacetate  (cytosol)
   Genes: CP036170_1_2215 or CP036170_1_482

23. 4-Hydroxyphenylethanol:NAD+ oxidoreductase, EC 1.1.1.1
   NAD + Tyrosol ⇌ H+ + NADH + 4-Hydroxyphenylacetaldehyde  (cytosol)
   Genes: CP036170_1_482

24. rxn03282, EC 1.1.1.1
   NAD + 5beta-Cholestane-3alpha,7alpha,26-triol ⇌ H+ + NADH + 3alpha,7alpha-Dihydroxy-5beta-cholestan-26-al  (cytosol)
   Genes: CP036170_1_482

25. 3alpha,7alpha-Dihydroxy-5beta-cholestan-26-al:NAD+ oxidoreductase, EC 1.2.1.3
   H2O + NAD + 3alpha,7alpha-Dihydroxy-5beta-cholestan-26-al ⇌ 2 H+ + NADH + 3alpha,7alpha-Dihydroxy-5beta-cholestanate  (cytosol)
   Genes: CP036170_1_2215 or CP036170_1_482

26. 3,4-Dihydroxyphenylethyleneglycol:NAD+ oxidoreductase, EC 1.1.1.1
   NAD + 3,4-Dihydroxyphenylethyleneglycol ⇌ H+ + NADH + 3,4-Dihydroxymandelaldehyde  (cytosol)
   Genes: CP036170_1_482

27. 3,4-Dihydroxymandelaldehyde:NAD+ oxidoreductase, EC 1.2.1.3
   H2O + NAD + 3,4-Dihydroxymandelaldehyde ⇌ 2 H+ + NADH + Dihydroxymandelic acid  (cytosol)
   Genes: CP036170_1_2215 or CP036170_1_482

28. 3-Methoxy-4-hydroxyphenylglycolaldehyde:NAD+ oxidoreductase, EC 1.2.1.3
   H2O + NAD + 3-Methoxy-4-hydroxyphenylglycolaldehyde ⇌ 2 H+ + NADH + Vanillylmandelic acid  (cytosol)
   Genes: CP036170_1_2215 or CP036170_1_482

29. 5-Hydroxyindoleacetaldehyde:NAD+ oxidoreductase, EC 1.2.1.3
   H2O + NAD + 5-Hydroxyindoleacetaldehyde ⇌ 2 H+ + NADH + 5-Hydroxyindoleacetate  (cytosol)
   Genes: CP036170_1_2215 or CP036170_1_482

30. N4-Acetylaminobutanal:NAD+ oxidoreductase, EC 1.2.1.3
   H2O + NAD + N4-Acetylaminobutanal ⇌ 2 H+ + NADH + 4-Acetamidobutanoate  (cytosol)
   Genes: CP036170_1_2215 or CP036170_1_482

31. Chloroacetaldehyde:NAD+ oxidoreductase, EC 1.2.1.3
   H2O + NAD + 2-Chloroethanal ⇌ 2 H+ + NADH + Chloroacetic acid  (cytosol)
   Genes: CP036170_1_2215 or CP036170_1_482

32. 3-Methylbutanol:NAD(P) oxidoreductase, EC 1.1.1.1
   NAD + Isoamyl alcohol ⇌ H+ + NADH + 3-Methylbutanal  (cytosol)
   Genes: CP036170_1_482

33. Aldehyde:NAD+ oxidoreductase, EC 1.2.1.3
   H2O + NAD + Perillaldehyde ⇌ 2 H+ + NADH + Perillic acid  (cytosol)
   Genes: CP036170_1_2215 or CP036170_1_482

34. 1-hydroxymethylnaphthalene:NAD+ oxidoreductase, EC 1.1.1.1
   NAD + 1-Naphthalenemethanol ⇌ H+ + NADH + 1-Naphthaldehyde  (cytosol)
   Genes: CP036170_1_482

35. (2-naphthyl)methanol:NAD+ oxidoreductase, EC 1.1.1.1
   NAD + (2-Naphthyl)methanol ⇌ H+ + NADH + 2-Naphthaldehyde  (cytosol)
   Genes: CP036170_1_482

36. Trichloroethanol:NAD+ oxidoreductase, EC 1.1.1.1
   H+ + NADH + Chloral hydrate → H2O + NAD + Trichloroethanol  (cytosol)
   Genes: CP036170_1_482

37. 1-octanal dehydrogenase (NAD+), EC 1.2.1.3
   H2O + NAD + octanal ⇌ 2 H+ + NADH + octanoate  (cytosol)
   Genes: CP036170_1_2215 or CP036170_1_482

38. fatty aldehyde dehydrogenase, EC 1.2.1.3
   H2O + NAD + 1-Octanal ⇌ 2 H+ + NADH + octanoate  (cytosol)
   Genes: CP036170_1_2215 or CP036170_1_482

39. alcophosphamide:NAD+ oxidoreductase, EC 1.1.1.1
   H+ + NADH + Aldophosphamide ⇌ NAD + Alcophosphamide  (cytosol)
   Genes: CP036170_1_482

40. 2-phenyl-1,3-propanediol monocarbamate:NAD+ oxidoreductase, EC 1.1.1.1
   NAD + 2-Phenyl-1,3-propanediol monocarbamate ⇌ H+ + NADH + 3-Carbamoyl-2-phenylpropionaldehyde  (cytosol)
   Genes: CP036170_1_482

41. 4-hydroxy-5-phenyltetrahydro-1,3-oxazin-2-one:NAD+ oxidoreductase, EC 1.1.1.1
   NAD + 4-Hydroxy-5-phenyltetrahydro-1,3-oxazin-2-one ⇌ H+ + NADH + 5-Phenyl-1,3-oxazinane-2,4-dione  (cytosol)
   Genes: CP036170_1_482

42. trans-3-Chloro-2-propene-1-ol:NAD+ oxidoreductase, EC 1.1.1.1
   NAD + trans-3-Chloro-2-propene-1-ol ⇌ H+ + NADH + 3-Chloroallyl aldehyde  (cytosol)
   Genes: CP036170_1_482

43. cis-3-Chloro-2-propene-1-ol:NAD+ oxidoreductase, EC 1.1.1.1
   NAD + cis-3-Chloro-2-propene-1-ol ⇌ H+ + NADH + cis-3-Chloroallyl aldehyde  (cytosol)
   Genes: CP036170_1_482

44. 3-Butyn-1-al:NAD+ oxidoreductase, EC 1.2.1.3
   H2O + NAD + 3-Butyn-1-al ⇌ 2 H+ + NADH + 3-Butynoate  (cytosol)
   Genes: CP036170_1_2215 or CP036170_1_482

Genes: CP036170_1_2215, CP036170_1_482